# RNA degradation - Picosynechococcus sp. PCC 73109
KEGG pathway syv03018
Organism: Picosynechococcus sp. PCC 73109 (Prokaryotes > Bacteria > Cyanobacteriota > Picosynechococcus)
Projected from a reference pathway through KEGG orthologs, so not all of it need apply to this organism.
Only part of this genome's gene assignments is listed here.
Class: Genetic Information Processing > Folding, sorting and degradation

The correct processing, quality control and turnover of cellular RNA molecules are critical to many aspects in the expression of genetic information. In eukaryotes, two major pathways of mRNA decay exist and both pathways are initiated by poly(A) shortening of the mRNA. In the 5' to 3' pathway, this is followed by decapping which then permits the 5' to 3' exonucleolytic degradation of transcripts. In the 3' to 5' pathway, the exosome, a large multisubunit complex, plays a key role. The exosome exists in archaeal cells, too. In bacteria, endoribonuclease E, a key enzyme involved in RNA decay and processing, organizes a protein complex called degradosome. RNase E or R interacts with the phosphate-dependent exoribonuclease polynucleotide phosphorylase, DEAD-box helicases, and additional factors in the RNA-degrading complex.

[Genes]
- AWQ23_12085: RNA degradosome polyphosphate kinase [K00937; EC 2.7.4.1]
- AWQ23_05475: polyribonucleotide nucleotidyltransferase [K00962; EC 2.7.7.8]
- eno (AWQ23_00500): enolase [K01689; EC 4.2.1.11]
- AWQ23_05180: recombinase RecQ [K03654; EC 5.6.2.4]
- AWQ23_09560: ATP-dependent DNA helicase RecQ [K03654; EC 5.6.2.4]
- AWQ23_08415: RNA-binding protein hfq [K03666]
- AWQ23_03625: molecular chaperone DnaK [K04043]
- AWQ23_10800: molecular chaperone DnaK [K04043]
- AWQ23_12050: molecular chaperone DnaK [K04043]
- AWQ23_00900: molecular chaperone GroEL [K04077; EC 5.6.1.7]
- groEL (AWQ23_12250): molecular chaperone GroEL [K04077; EC 5.6.1.7]
- AWQ23_03250: RNA helicase [K05592; EC 5.6.2.7]
- AWQ23_04095: ribonuclease E [K08300; EC 3.1.26.12]
- AWQ23_07925: iron ABC transporter substrate-binding protein [K12573; EC 3.1.13.1]
